One subsystem of 2702.499 (emmamglass/bacterialvaginosis_interactions), a genome-scale metabolic model of Gardnerella vaginalis: 62 reactions.
The model file names no subsystems; reactions are grouped by the subsystem or pathway that their identifiers have in BiGG, VMH, KEGG or MetaCyc, so a group may be only a fragment of its pathway.

reaction | equation | compartment | EC | gene rule | PMID
LalaDgluMdapDala (pentapeptide) transport via diffusion (extracellular to periplasm) | L-alanine-D-glutamate-meso-2,6-diaminoheptanedioate-D-alanine [extracellular] <-> L-alanine-D-glutamate-meso-2,6-diaminoheptanedioate-D-alanine [cytosol] | several | - | - | -
Intracellular_FADH2_transport | FADH2 [extracellular] <-> FADH2 [cytosol] | several | - | - | -
calcium transport in/out via proton antiporter | Ca2+ [extracellular] + H+ [extracellular] <-> Ca2+ [cytosol] + H+ [cytosol] | several | 2.A.19.-.- | - | -
manganese transport in via permease (no H+) | Mn2+ [extracellular] <-> Mn2+ [cytosol] | several | - | - | -
sphinganine 1-phosphate transport | Sphinganine 1-phosphate [extracellular] <-> Sphinganine 1-phosphate [cytosol] | several | - | - | -
Trans-Rxnavi-26433.Ce.Brachyexp.Cpd0-1133_Cpd0-1133 | Celloheptaose [extracellular] <-> Celloheptaose [cytosol] | several | - | - | -
Dipeptide transport (ala-gln) | L-ala-L-gln [extracellular] <-> L-ala-L-gln [cytosol] | several | - | - | -
Sulfite Reductase (methylmenaquinone) | Sulfite [extracellular] + 3 methymenaquinol 7 [extracellular] <-> 3 methylmenaquinone 7 [cytosol] + 3 H2O [cytosol] + H2S [cytosol] | several | - | - | -
Tetrathionate Reductase | Tetrathionate [extracellular] + methymenaquinol 7 [extracellular] <-> 2 H2S2O3 [cytosol] + methylmenaquinone 7 [cytosol] | several | - | - | -
Co(III) Reductase: S. oneidensis | methymenaquinol 7 [extracellular] + 2 Co3+ [extracellular] <-> 2 H+ [cytosol] + 2 Co2+ [cytosol] + methylmenaquinone 7 [cytosol] | several | - | - | -
citrate transport in via Co complex | H+ [extracellular] + Citrate [extracellular] + Co2+ [extracellular] <-> H+ [cytosol] + Citrate [cytosol] + Co2+ [cytosol] | several | - | - | -
JM_Cre_733 | Citrate [extracellular] + Oxaloacetate [extracellular] + H+ [extracellular] <-> Oxaloacetate [cytosol] + H+ [cytosol] + Citrate [cytosol] | several | - | - | -
JM_Cre_572 | Oxaloacetate [extracellular] + L-Malate [extracellular] <-> Oxaloacetate [cytosol] + L-Malate [cytosol] | several | - | - | -
Fe (III) Reductase (methylmenaquinone 7: 2H per 2 e-) | 2 fe3 [extracellular] + methymenaquinol 7 [extracellular] <-> 2 Fe2+ [cytosol] + 2 H+ [cytosol] + methylmenaquinone 7 [cytosol] | several | - | - | -
Potassium uptake | K+ [extracellular] <-> K+ [cytosol] | several | 1.A.1.-.- | - | -
- | Malonyl-CoA [extracellular] <-> Malonyl-CoA [cytosol] | several | - | - | -
farnesyl diphosphate transport (mitochondrial) | Farnesyldiphosphate [extracellular] <-> Farnesyldiphosphate [cytosol] | several | - | - | -
5-Methyltetrahydrofolate mitochondrial transport via diffusion | 5-Methyltetrahydrofolate [extracellular] <-> 5-Methyltetrahydrofolate [cytosol] | several | - | - | -
Dipeptide transport (ala-leu) | L-ala-L-leu [extracellular] <-> L-ala-L-leu [cytosol] | several | - | - | -
squalene endoplamic reticular transport | Supraene [extracellular] <-> Supraene [cytosol] | several | - | - | -
rxn11316 | 3-Methyl-2-oxobutanoate [extracellular] <-> 3-Methyl-2-oxobutanoate [cytosol] | several | - | - | -
3-Methyl-2-oxopentanoate transport, diffusion, mitochondrial | 3MOP [extracellular] <-> 3MOP [cytosol] | several | - | - | -
Acyl-[acyl-carrier-protein] transporter | hexadecanoyl-acp [extracellular] <-> hexadecanoyl-acp [cytosol] | several | - | - | -
UDP-N-acetyl-D-glucosamine transport via diffusion (extracellular to periplasm) | UDP-N-acetylglucosamine [extracellular] <-> UDP-N-acetylglucosamine [cytosol] | several | - | - | -
fatty acid peroxisomal transport | tetracosanoate [extracellular] <-> tetracosanoate [cytosol] | several | - | - | -
Fructoselysine transport via proton symport (periplasm) | fructoselysine [extracellular] + H+ [extracellular] <-> fructoselysine [cytosol] + H+ [cytosol] | several | - | - | -
Transport of dethiobiotin, mitochondrial | Dethiobiotin [extracellular] <-> Dethiobiotin [cytosol] | several | - | - | -
TRANS-RXN0-480.cp | Selenocysteine [extracellular] <-> Selenocysteine [cytosol] | several | - | - | -
Chloride/Proton Antiport | 2 Cl- [extracellular] + H+ [extracellular] <-> H+ [cytosol] + 2 Cl- [cytosol] | several | - | - | -
TRANS-RXN0-479.cp | Selenite [extracellular] + H2O [extracellular] + ATP [cytosol] <-> ADP [cytosol] + Phosphate [cytosol] + H+ [cytosol] + Selenite [cytosol] | several | - | - | -
all-trans-Octaprenyl diphosphate | Farnesylfarnesylgeraniol [extracellular] <-> Farnesylfarnesylgeraniol [cytosol] | several | - | - | -
catechol transport via diffusion ( periplasm) | Catechol [extracellular] <-> Catechol [cytosol] | several | - | - | -
dAMP transport via diffusion (extracellular to periplasm) | dAMP [extracellular] <-> dAMP [cytosol] | several | - | - | -
Trans-Rxnbwi-115486.Ce.Maizeexp.D-Ala-D-Ala_D-Ala-D-Ala | Ala-Ala [extracellular] <-> Ala-Ala [cytosol] | several | - | - | -
fatty acid peroxisomal transport via ABC system | Tetradecenoyl-CoA [extracellular] + H2O [extracellular] + ATP [cytosol] <-> Tetradecenoyl-CoA [cytosol] + ADP [cytosol] + Phosphate [cytosol] + H+ [cytosol] | several | - | - | -
Trans-Rxnbwi-115525.Ce.Maizeexp.Mg+2_Mg+2 | H+ [extracellular] + Mg [extracellular] <-> H+ [cytosol] + Mg [cytosol] | several | - | - | -
Light_rxn_1 | 2 NADPH [cytosol] + O2 [cytosol] + 14 H+ [cytosol] -> 2 H2O [extracellular] + 2 NADP [cytosol] + 12 H+ [extracellular] | several | - | - | -
Dipeptide transport (met-ala) | L-met-L-ala [extracellular] <-> L-met-L-ala [cytosol] | several | - | - | -
Acyl-[acyl-carrier-protein] transporter, mitochondrial | Acetyl-ACP [extracellular] <-> Acetyl-ACP [cytosol] | several | - | - | -
Dipeptide transport (ala-his) | L-ala-L-his [extracellular] <-> L-ala-L-his [cytosol] | several | - | - | -
L-Prolinylglycine transport via diffusion (extracellular to periplasm) | L-Prolinylglycine [extracellular] <-> L-Prolinylglycine [cytosol] | several | - | - | -
sulfate transport exchange via proton symport | H+ [extracellular] + Sulfite [extracellular] <-> H+ [cytosol] + Sulfite [cytosol] | several | - | - | -
Mitochondrial thiamine pyrophosphate carrier 1 | TPP [extracellular] <-> TPP [cytosol] | several | - | - | -
Quinolinate reversible mitochondrial transport | Quinolinate [extracellular] <-> Quinolinate [cytosol] | several | - | - | -
Cotransport of L-glycine and H+ | 2 Glycine [extracellular] + 2 H+ [extracellular] <-> 2 Glycine [cytosol] + 2 H+ [cytosol] | several | - | - | -
L-lysine transport via diffusion (extracellular to periplasm) | L-Lysine [extracellular] <-> L-Lysine [cytosol] | several | - | - | -
aspartate-glutamate peroxisomal shuttle | L-Glutamate [extracellular] + L-Aspartate [extracellular] <-> L-Glutamate [cytosol] + L-Aspartate [cytosol] | several | - | - | -
- | L-Glutamate [extracellular] + L-Proline [extracellular] <-> L-Glutamate [cytosol] + L-Proline [cytosol] | several | - | - | -
Cotransport of L-phenylalanine and H+ | 2 L-Phenylalanine [extracellular] + 2 H+ [extracellular] <-> 2 L-Phenylalanine [cytosol] + 2 H+ [cytosol] | several | - | - | -
Trans-Rxnbwi-115362.Ce.Maizeexp.Asn_Asn | L-Asparagine [extracellular] <-> L-Asparagine [cytosol] | several | - | - | -
Cotransport of L-cysteine and H+ | 2 H+ [extracellular] + 2 L-Cysteine [extracellular] <-> 2 H+ [cytosol] + 2 L-Cysteine [cytosol] | several | - | - | -
Cotransport of L-alanine and H+ | 2 L-Alanine [extracellular] + 2 H+ [extracellular] <-> 2 L-Alanine [cytosol] + 2 H+ [cytosol] | several | - | - | -
L-tyrosine transport via diffusion (extracellular to periplasm) | L-Tyrosine [extracellular] <-> L-Tyrosine [cytosol] | several | - | - | -
Cotransport of L-histidine and H+ | 2 H+ [extracellular] + 2 L-Histidine [extracellular] <-> 2 H+ [cytosol] + 2 L-Histidine [cytosol] | several | - | - | -
Cotransport of L-leucine and H+ | 2 H+ [extracellular] + 2 L-Leucine [extracellular] <-> 2 H+ [cytosol] + 2 L-Leucine [cytosol] | several | - | - | -
sodium independent glutamine/arginine exchange | L-Arginine [extracellular] + L-Glutamine [extracellular] <-> L-Arginine [cytosol] + L-Glutamine [cytosol] | several | - | - | -
Nonpolar-Amino-Acid-Transporting Atpase | H2O [extracellular] + ATP [cytosol] + L-Tryptophan [extracellular] -> ADP [cytosol] + Phosphate [cytosol] + L-Tryptophan [cytosol] + H+ [cytosol] | several | 3.6.3.22 | - | -
Trans-Rxnbwi-115637.Ce.Maizeexp.Thr_Thr | H+ [extracellular] + L-Threonine [extracellular] <-> H+ [cytosol] + L-Threonine [cytosol] | several | - | - | -
L-Isoleucine Transport In Via Sodium Symport | L-Isoleucine [extracellular] + Na+ [extracellular] <-> L-Isoleucine [cytosol] + Na+ [cytosol] | several | - | - | -
Cotransport of L-methionine and H+ | 2 L-Methionine [extracellular] + 2 H+ [extracellular] <-> 2 L-Methionine [cytosol] + 2 H+ [cytosol] | several | - | - | -
Cotransport of L-serine and H+ | 2 L-Serine [extracellular] + 2 H+ [extracellular] <-> 2 L-Serine [cytosol] + 2 H+ [cytosol] | several | - | - | -
L-Valine Transport In Via Sodium Symport | L-Valine [extracellular] + Na+ [extracellular] <-> L-Valine [cytosol] + Na+ [cytosol] | several | - | - | -

Subsystem: Transport